Path2Models BMID000000141210: Glycerolipid metabolism
Organism: Fibrobacter succinogenes (strain ATCC 19169 / S85)
4 reactions and 6 genes.
The model assigns no subsystems; reactions are grouped by the KEGG pathway of their KEGG reaction, so a group may be only a fragment of its pathway. Arrows are two-way because the pipeline did not curate directions.

reaction | equation | compartment | EC | gene rule | PMID
acyl-CoA:1-acyl-sn-glycerol-3-phosphate 2-O-acyltransferase | a 1,2-diacylglycerol-3-phosphate + CoA ⇌ 1-acyl-sn-glycerol 3-phosphate + acyl-CoA | intracellular | 2.3.1.51 | Fisuc_1108 or Fisuc_2809 | -
acyl-CoA:sn-glycerol-3-phosphate 1-O-acyltransferase | CoA + 1-acyl-sn-glycerol 3-phosphate ⇌ acyl-CoA + sn-glycerol 3-phosphate(2-) | intracellular | 2.3.1.15 | Fisuc_2015 or Fisuc_2247 | -
D-Glyceraldehyde:NAD+ oxidoreductase | H2O + D-glyceraldehyde + NAD(+) ⇌ 2 H(+) + NADH(2-) + D-glycerate | intracellular | 1.2.1.3 | Fisuc_3100 | -
Digalactosyl-diacylglycerol galactohydrolase | 3-[alpha-D-galactosyl-(1->6)-beta-D-galactosyl]-1,2-diacyl-sn-glycerol + H2O ⇌ D-galactopyranose + 1,2-diacyl-3-beta-D-galactosyl-sn-glycerol | intracellular | 3.2.1.22 | Fisuc_1773 | -